bin62.mdl (vicru93/Community-scale-metabolic-modelling-in-AD): superpathway of chorismate metabolism
Organism: an organism or community that the file does not name
3 reactions.
The model file names no subsystems; reactions are grouped by the subsystem or pathway that their identifiers have in BiGG, VMH, KEGG or MetaCyc, so a group may be only a fragment of its pathway.

1. 1,4-dihydroxy-2-naphthoate octaprenyltransferase, EC 2.5.1.74
   1-4-Dihydroxy-2-naphthoate + Farnesylfarnesylgeraniol => CO2 + PPi + 2-Demethylmenaquinol 8  (cytosol)
   Rhea 30100; MetaNetX MNXR97408

2. 5-demethylubiquinone-8 methyltransferase, EC 2.1.1.64
   2-Octaprenyl-3-methyl-5-hydroxy-6-methoxy-1,4-benzoquinol + S-Adenosyl-L-methionine => S-Adenosyl-homocysteine + H+ + Ubiquinol-8  (cytosol)
   MetaNetX MNXR97527

3. 2-Octaprenyl-6-methoxy-benzoquinol methylase, EC 2.1.1.201
   S-Adenosyl-L-methionine + 2-Octaprenyl-6-methoxy-1,4-benzoquinol => S-Adenosyl-homocysteine + H+ + 2-Octaprenyl3-methyl-6-methoxy- 1,4-benzoquinol  (cytosol)
   MetaNetX MNXR115030